Alanine and Aspartate Metabolism in Paraclostridium bifermentans ATCC 638
Subsystem of EMBL GEMs Paraclostridium bifermentans ATCC 638, a genome-scale metabolic model of Paraclostridium bifermentans ATCC 638. It holds 7 reactions and 11 genes.
The model file names no subsystems; reactions are grouped by the subsystem or pathway that their identifiers have in BiGG, VMH, KEGG or MetaCyc, so a group may be only a fragment of its pathway.

1. Alanine racemase, EC 5.1.1.1
   L-Alanine <-> D-Alanine  (cytosol)
   Genes: alr [WP_021434184_1]

2. L-alanine transaminase, EC 2.6.1.2
   2-Oxoglutarate + L-Alanine <-> L-Glutamate + Pyruvate  (cytosol)
   Genes: KXZ80_RS11590 [WP_021433624_1]

3. Aspartate transaminase, EC 2.6.1.1
   2-Oxoglutarate + L-Aspartate <-> L-Glutamate + Oxaloacetate  (cytosol)
   Genes: KXZ80_RS13805 [WP_021431757_1] or KXZ80_RS00800 [WP_021431834_1] or KXZ80_RS07330 [WP_021432827_1] or KXZ80_RS11590 [WP_021433624_1] or KXZ80_RS12340 [WP_021433768_1] or KXZ80_RS00925 [WP_021434226_1]

4. E L-alanine-alpha-keto acid aminotransferase, EC 2.6.1.12
   L-Alanine + Oxaloacetate <-> L-Aspartate + Pyruvate  (cytosol)
   Genes: KXZ80_RS07330 [WP_021432827_1]

5. Asparagine synthase (glutamine-hydrolysing), EC 6.3.5.4
   L-Aspartate + ATP + L-Glutamine + H2O -> AMP + L-Asparagine + L-Glutamate + H+ + Diphosphate  (cytosol)
   Genes: asnB [WP_021432619_1]

6. L-asparaginase, EC 3.5.1.38
   L-Asparagine + H2O -> L-Aspartate + Ammonium  (cytosol)
   Genes: KXZ80_RS13840 [WP_021428513_1] or KXZ80_RS10250 [WP_021433387_1]

7. Asparagine synthetase, EC 6.3.1.1
   L-Aspartate + ATP + Ammonium -> AMP + L-Asparagine + H+ + Diphosphate  (cytosol)
   Genes: asnA [WP_021433917_1]